A KEGG organism pathway
Organism: Sinorhizobium fredii NGR234 (Prokaryotes > Bacteria > Alphaproteobacteria > Sinorhizobium)
The steps and any description are KEGG's general ones. This genome's genes are matched to them by orthology.

## Reactions
* 2-Hydroxy-2,4-pentadienoate => 4-Hydroxy-2-oxopentanoate. 2-Hydroxy-2,4-pentadienoate + H2O <=> 4-Hydroxy-2-oxopentanoate (R02601, EC 4.2.1.80). Catalysed by 2-keto-4-pentenoate hydratase: NGR_b22610.
* 4-Methylcatechol => 2-Hydroxy-5-methyl-cis,cis-muconic semialdehyde. 4-Methylcatechol + Oxygen <=> 2-Hydroxy-5-methyl-cis,cis-muconic semialdehyde (R05295, EC 1.13.11.2). Catalysed by catechol 2,3-dioxygenase: NGR_c07430.
* 2-Hydroxy-5-methyl-cis,cis-muconate <=> 2-Oxo-5-methyl-cis-muconate (R05389, EC 5.3.2.6). Catalysed by 4-oxalocrotonate tautomerase: NGR_c18270.
* 2,3-Dihydroxytoluene => 2-Hydroxy-6-keto-2,4-heptadienoate. 2,3-Dihydroxytoluene + Oxygen <=> 2-Hydroxy-6-keto-2,4-heptadienoate (R04089, EC 1.13.11.2). Catalysed by catechol 2,3-dioxygenase: NGR_c07430.

Name of this pathway: Xylene degradation - Sinorhizobium fredii NGR234
KEGG pathway rhi00622
Class: Metabolism > Xenobiotics biodegradation and metabolism
